Triacylglycerol Degradation TG(18:3(9Z,12Z,15Z)/22:1(13Z)/22:1(13Z)) (SMP0013472, PW014336)

Organism: Arabidopsis thaliana
Category: Metabolite Pathway / Metabolic

Description:
In higher plants, the primary seed storage reserve is triacylglycerol rather than carbohydrates. Thus, triacylglycerol degradation is an important pathway from which plants obtain energy for growth. First, triacylglycerol lipase, an enzyme localized to the oil body (storage vacuole) membrane, catalyzes the conversion of a triglyceride into a 1,2-diglyceride. Second, the predicted enzyme diglyceride lipase (coloured orange in the image) is theorized to catalyze the conversion of a 1,2-diglyceride iinto a 2-acylglycerol. Third, a 2-acylglycerol is spontaneously converted into a 1-monoglyceride. Fourth, acylhydrolase catalyzes the conversion of a 1-monoglyceride into glycerol. Fifth, glycerol kinase catalyzes the conversion of glycerol into glycerol 3-phosphate. Sixth, glycerol-3-phosphate dehydrogenase (coloured dark green in the image), localized to the mitochondrial inner membrane, catalyzes the conversion of glycerol 3-phosphate into glycerone phosphate.

Reactions and transport:
1. Water + TG(18:3(9Z,12Z,15Z)/22:1(13Z)/22:1(13Z)) => Hydrogen Ion + Erucic acid + DG(18:3(9Z,12Z,15Z)/22:1(13Z)/0:0); catalysed by triacylglycerol lipase (SDP1); EC 3.1.1.3
2. Water + DG(18:3(9Z,12Z,15Z)/22:1(13Z)/0:0) => Alpha-Linolenic acid + MG(0:0/22:1(13Z)/0:0) + Hydrogen Ion; catalysed by diglyceride lipase (?); EC 3.1.1.34/3.1.1.79
3. MG(0:0/22:1(13Z)/0:0) => MG(22:1(13Z)/0:0/0:0); spontaneous
4. Water + MG(22:1(13Z)/0:0/0:0) => Glycerol + Hydrogen Ion + Erucic acid; catalysed by acylhydrolase (DSEL); EC 3.1.1.23
5. Glycerol + Adenosine triphosphate <=> Adenosine diphosphate + Hydrogen Ion + Glycerol 3-phosphate; catalysed by glycerol kinase (NHO1); EC 2.7.1.30
6. Transport: Glycerol 3-phosphate [Cytosol] => Glycerol 3-phosphate [Mitochondrial Inner Membrane]; transporter: glycerol 3-phosphate transporter (?)
7. Glycerol 3-phosphate + an electron-transfer quinone => Glycerone phosphate + electron-transfer quinol; catalysed by glycerol-3-phosphate dehydrogenase (SDP6); EC 1.1.5.3

Linked pathways:
diacylglycerol and triacylglycerol biosynthesis via TG(18:3(9Z,12Z,15Z)/22:1(13Z)/22:1(13Z))

Proteins:
glycerol kinase (NHO1, Q9M8L4); acylhydrolase (DSEL, O49523); glycerol 3-phosphate transporter (?, Z0Z000); glycerol-3-phosphate dehydrogenase (SDP6, Q9SS48); diglyceride lipase (?, Z0Z000); triacylglycerol lipase (SDP1, Q9LZA6)

Metabolites:
Adenosine diphosphate; Adenosine triphosphate; Alpha-Linolenic acid; DG(18:3(9Z,12Z,15Z)/22:1(13Z)/0:0); Erucic acid; Glycerol; Glycerol 3-phosphate; Glycerone phosphate; Hydrogen Ion; MG(0:0/22:1(13Z)/0:0); MG(22:1(13Z)/0:0/0:0); TG(18:3(9Z,12Z,15Z)/22:1(13Z)/22:1(13Z)); Water; an electron-transfer quinone; electron-transfer quinol

References:
PMID 22303259, PMID 21477884, PMID 14756771, PMID 12586344, PMID 11130712, PMID 27862469, PMID 11130713